One subsystem of Path2Models BMID000000140335, a genome-scale metabolic model of Prochlorococcus marinus (strain SARG / CCMP1375 / SS120): 13 reactions and 11 genes.
The model assigns no subsystems; reactions are grouped by the KEGG pathway of their KEGG reaction, so a group may be only a fragment of its pathway. Arrows are two-way because the pipeline did not curate directions.

1. L-aspartate:oxygen oxidoreductase, EC 1.4.3.16
   H(+) + hydrogen peroxide + Iminoaspartate <-> dioxygen + L-aspartate(1-)  (intracellular)
   Genes: Pro0119
   KEGG R00481

2. L-aspartate:NADP+ oxidoreductase (deaminating), EC 1.4.1.21
   H(+) + H(+) + Iminoaspartate + NADPH <-> L-aspartate(1-) + NADP(+)  (intracellular)
   Genes: Pro0119
   KEGG R07407

3. L-aspartate:NAD+ oxidoreductase (deaminating), EC 1.4.1.21
   H(+) + H(+) + NADH(2-) + Iminoaspartate <-> L-aspartate(1-) + NAD(+)  (intracellular)
   Genes: Pro0119
   KEGG R07410

4. Deamido-NAD+:L-glutamine amido-ligase (AMP-forming), EC 6.3.1.5, 6.3.5.1
   H2O + ATP + deamido-NAD(2-) + L-glutamine zwitterion <-> H(+) + diphosphate(3-) + AMP + NAD(+) + L-glutamate  (intracellular)
   Genes: Pro1599
   KEGG R00257

5. ATP:nicotinamide-nucleotide adenylyltransferase, EC 2.7.7.1, 2.7.7.18
   H(+) + ATP + beta-nicotinamide D-ribonucleotide <-> diphosphate(3-) + NAD(+)  (intracellular)
   Genes: Pro1598
   KEGG R00137

6. ATP:NAD+ 2'-phosphotransferase, EC 2.7.1.23
   H(+) + NADP(+) + ADP <-> ATP + NAD(+)  (intracellular)
   Genes: Pro0180 or Pro1343 or Pro1239 or Pro1240 or Pro1241
   KEGG R00104

7. NADPH:NAD+ oxidoreductase, EC 1.6.1.1, 1.6.1.2
   NADPH + NAD(+) <-> NADH(2-) + NADP(+)  (intracellular)
   Genes: Pro1239 or Pro1240 or Pro1241 or Pro0180 or Pro1343
   KEGG R00112

8. deamido-NAD+:ammonia ligase (AMP-forming), EC 6.3.1.5, 6.3.5.1
   H(+) + diphosphate(3-) + AMP + NAD(+) <-> NH4(+) + ATP + deamido-NAD(2-)  (intracellular)
   Genes: Pro1599
   KEGG R00189

9. ATP:nicotinamide-nucleotide adenylyltransferase, EC 2.7.7.1, 2.7.7.18
   H(+) + nicotinate beta-D-ribonucleotide + ATP <-> diphosphate(3-) + deamido-NAD(2-)  (intracellular)
   Genes: Pro1598
   KEGG R03005

10. Nicotinate-nucleotide:pyrophosphate phosphoribosyltransferase (carboxylating), EC 2.4.2.19
   2 H(+) + 5-phosphoribosyl diphosphate + quinolinate(2-) <-> diphosphate(3-) + CO(2) + nicotinate beta-D-ribonucleotide  (intracellular)
   Genes: Pro0213
   KEGG R03348

11. Nicotinate D-ribonucleotide phosphohydrolase, EC 3.1.3.5
   nicotinate beta-D-ribonucleotide + H2O <-> beta-D-ribosylnicotinate + phosphate  (intracellular)
   Genes: Pro1345
   KEGG R03346

12. glycerone phosphate:iminosuccinate alkyltransferase (cyclizing), EC 2.5.1.72
   Iminoaspartate + glycerone phosphate <-> 2 H2O + quinolinate(2-) + phosphate  (intracellular)
   Genes: Pro1013
   KEGG R04292

13. Nicotinamide ribonucleotide phosphohydrolase, EC 3.1.3.5
   H2O + beta-nicotinamide D-ribonucleotide <-> beta-nicotinamide D-riboside + phosphate  (intracellular)
   Genes: Pro1345
   KEGG R02323

Genes: Pro0119, Pro1013, Pro0213, Pro1345, Pro1598, Pro1599, Pro0180, Pro1343, Pro1239, Pro1240, Pro1241

Subsystem: Nicotinate and nicotinamide metabolism